1655.52 (emmamglass/Bacterial_Pathogens_GENRE_Database): Pyruvate metabolism
Organism: Actinomyces naeslundii
9 reactions and 21 genes.
The model file names no subsystems; reactions are grouped by the subsystem or pathway that their identifiers have in BiGG, VMH, KEGG or MetaCyc, so a group may be only a fragment of its pathway.
Identifiers like ane:AN27039_0036 are KEGG genes, often of other species, which seem to stand in for this genome's matching genes.

1. (R)-S-Lactoylglutathione methylglyoxal-lyase (isomerizing) (rxn38132_c), EC 4.4.1.5
   (R)-S-Lactoylglutathione ⇌ GSH + 2-Oxopropanal  (cytosol)
   Genes: ane:AN27039_0036 or age:AA314_07099 or psuu:Psuf_044840 or pfla:Pflav_026870 or rtn:A6122_0786 or bacw:QR42_02240 or bme:BMEI0164

2. Glyoxalase Ii (rxn33079_c), EC 3.1.2.6
   H2O + (R)-S-Lactoylglutathione ⇌ D-Lactate + GSH + H+  (cytosol)
   Genes: haxi:HAALTHF_35130n or aos:AXE84_10665

3. 'malic' enzyme (rxn37872_c), EC 1.1.1.38, 1.1.1.39
   L-Malate + NAD ⇌ NADH + CO2 + Pyruvate  (cytosol)
   Genes: ane:AN27039_0010 or avc:NCTC10951_00236 or aos:AXE84_00935

4. NTP:pyruvate O2-phosphotransferase (rxn01667_c), EC 2.7.1.40
   NTP + Pyruvate ⇌ NDP + Phosphoenolpyruvate + H+  (cytosol)
   Genes: mlp:MLM_2537 or aos:AXE84_11420

5. Phosphoenolpyruvate Carboxykinase (Pyrophosphate) (rxn32303_c), EC 4.1.1.38
   PPi + Oxaloacetate ⇌ Phosphate + CO2 + Phosphoenolpyruvate  (cytosol)
   Genes: avc:NCTC10951_02266

6. L-Lactate Dehydrogenase (Ferricytochrome) (rxn35452_c), EC 1.1.2.3
   2 Cytochrome c3+ + L-Lactate ⇌ Pyruvate + 2 H+ + 2 Cytochrome c2+  (cytosol)
   Genes: ane:AN27039_0401

7. Pyruvate Formate Lyase (rxn34258_c), EC 2.3.1.54
   CoA + Pyruvate ⇌ Acetyl-CoA + Formate  (cytosol)
   Genes: aos:AXE84_10485 or aos:AXE84_10490 or ane:AN27039_2515

8. Ppdk (rxn20655_c), EC 2.7.9.1
   ATP + Phosphate + Pyruvate → PPi + AMP + Phosphoenolpyruvate + 2 H+  (cytosol)
   Genes: ane:AN27039_1538

9. Acylphosphatase (rxn34196_c), EC 3.6.1.7
   H2O + Acetylphosphate → Phosphate + Acetate + H+  (cytosol)
   Genes: ane:AN27039_0105

Genes: ane:AN27039_0036, age:AA314_07099, psuu:Psuf_044840, pfla:Pflav_026870, rtn:A6122_0786, bacw:QR42_02240, bme:BMEI0164, ane:AN27039_0010, avc:NCTC10951_00236, aos:AXE84_00935, haxi:HAALTHF_35130n, aos:AXE84_10665, mlp:MLM_2537, aos:AXE84_11420, ane:AN27039_0401, aos:AXE84_10485, aos:AXE84_10490, ane:AN27039_2515, ane:AN27039_0105, ane:AN27039_1538, avc:NCTC10951_02266